One subsystem of GCA_000026225.1 (dienerlab/2026_strain_course), a genome-scale metabolic model of an organism or community that the file does not name: 10 reactions and 9 genes.

reaction | equation | compartment | EC | gene rule | PMID
GTP 7,8-8,9-dihydrolase (diphosphate-forming) | 3 H2O + GTP → PPi + 3 H+ + Formate + 2,5-Diamino-6-(5'-phosphoribosylamino)-4-pyrimidineone | cytosol | 3.5.4.25 | CU928158_2_1582 | -
2,5-Diamino-6-hydroxy-4-(5-phosphoribosylamino)-pyrimidine 2-aminohydrolase | H2O + H+ + 2,5-Diamino-6-(5'-phosphoribosylamino)-4-pyrimidineone → NH3 + 5-Amino-6--5-phosphoribosylaminouracil | cytosol | 3.5.4.26 | CU928158_2_2480 | -
5-amino-6-(5-phosphoribitylamino)uracil:NADP+ 1'-oxidoreductase | NADP + 5-Amino-6--5-phosphoribitylaminouracil ⇌ H+ + NADPH + 5-Amino-6--5-phosphoribosylaminouracil | cytosol | 1.1.1.193 | CU928158_2_2480 | -
D-ribulose 5-phosphate formate-lyase (L-3,4-dihydroxybutan-2-one 4-phosphate-forming) | D-Ribulose5-phosphate → H+ + Formate + 3-4-dihydroxy-2-butanone4-phosphate | cytosol | 4.1.99.12 | CU928158_2_2843 | -
5-amino-6-(D-ribitylamino)uracil butanedionetransferase | 4--1-D-Ribitylamino-5-aminouracil + 3-4-dihydroxy-2-butanone4-phosphate ⇌ 2 H2O + Phosphate + H+ + 6-7-Dimethyl-8--1-D-ribityllumazine | cytosol | 2.5.1.78 | CU928158_2_2479 | -
6,7-Dimethyl-8-(1-D-ribityl)lumazine:6,7-dimethyl-8-(1-D-ribityl)lumazine 2,3-butanediyltransferase | H+ + 2 6-7-Dimethyl-8--1-D-ribityllumazine → Riboflavin + 4--1-D-Ribitylamino-5-aminouracil | cytosol | 2.5.1.9 | CU928158_2_1291 | -
ATP:riboflavin 5'-phosphotransferase | Riboflavin + ATP → H+ + ADP + FMN | cytosol | 2.7.1.26 | CU928158_2_16 | -
ATP:FMN adenylyltransferase | ATP + FMN ⇌ PPi + FAD | cytosol | 2.7.7.2 | CU928158_2_16 | -
2,5-diamino-6-ribitylamino-4(3H)-pyrimidinone 5'-phosphate deaminase | H2O + H+ + 2,5-diamino-6-ribitylamino-4(3H)-pyrimidinone 5'-phosphate → NH3 + 5-Amino-6--5-phosphoribitylaminouracil | cytosol | 3.5.4.26 | CU928158_2_2480 | -
pyrimidine phosphatase | H2O + 5-Amino-6--5-phosphoribitylaminouracil → Phosphate + 4--1-D-Ribitylamino-5-aminouracil | cytosol | 3.1.3.104 | CU928158_2_3503 or CU928158_2_898 or CU928158_2_919 | -

Genes: CU928158_2_1291, CU928158_2_16, CU928158_2_1582, CU928158_2_2480, CU928158_2_2479, CU928158_2_3503, CU928158_2_898, CU928158_2_919, CU928158_2_2843

Subsystem: flavin biosynthesis I (bacteria and plants)